Butanoate metabolism in Homo sapiens
Subsystem of blankName (saracardoso/Metabolic_Models), a genome-scale metabolic model of Homo sapiens. It holds 7 reactions and 18 genes.

1. MAR01436, EC 6.2.1.16
   acetoacetate + ATP + CoA -> acetoacetyl-CoA + AMP + PPi  (cytosol)
   Genes: AACS
   Evidence: PMID 4073493

2. MAR01434, EC 2.3.1.9
   acetoacetyl-CoA + CoA <-> 2 acetyl-CoA  (cytosol)
   Genes: ACAT2
   Evidence: PMID 10064897, 10806397, 1121274, 11330060, 15733928, 1679347, 16927236, 17236799, 1735445, 1979337, 3194209, 6131897, 6378901, 7911016, 8241273

3. MAR03163, EC 1.3.99.3
   butyryl-CoA + FAD -> crotonyl-CoA + FADH2  (mitochondria)
   Genes: ACAD10 or ACADM or ACADS or ACAD8 or ACAD9 or ACADSB or ACAD11
   Evidence: PMID 13295225, 3597357 Closed in the default model.

4. MAR07709, EC 4.2.1.55
   (R)-3-hydroxybutanoyl-CoA <-> crotonyl-CoA + H2O  (mitochondria)
   Genes: ECHDC2

5. MAR04461, EC 1.1.1.30
   (R)-3-hydroxybutanoate + NAD+ <-> acetoacetate + H+ + NADH  (mitochondria)
   Genes: BDH1 or BDH2
   Evidence: PMID 1639787, 3355176, 3705199, 475768, 719045, 7686368, 8608144, 8679568

6. MAR04604, EC 2.3.3.10
   acetoacetyl-CoA + acetyl-CoA + H2O -> CoA + H+ + HMG-CoA  (peroxisome)
   Genes: HMGCS1
   Evidence: PMID 11087424, 11108725, 1358203, 7893153 Closed in the default model.

7. MAR05351, EC 1.1.1.27
   2-hydroxybutyrate + NAD+ <-> 2-oxobutyrate + H+ + NADH  (cytosol)
   Genes: LDHB or UEVLD or LDHC or LDHAL6A or LDHAL6B